One subsystem of Path2Models BMID000000141422, a genome-scale metabolic model of Acidovorax ebreus (strain TPSY): 25 reactions and 36 genes.
The model assigns no subsystems; reactions are grouped by the KEGG pathway of their KEGG reaction, so a group may be only a fragment of its pathway. Arrows are two-way because the pipeline did not curate directions.

reaction | equation | compartment | EC | gene rule | PMID
butanoyl-CoA:acetyl-CoA C-butanoyltransferase | CoA + 3-oxohexanoyl-CoA <=> acetyl-CoA(4-) + butanoyl-CoA | intracellular | 2.3.1.155, 2.3.1.16, 2.3.1.9 | Dtpsy_0032 or Dtpsy_0122 or Dtpsy_0142 or Dtpsy_1542 or Dtpsy_1682 or Dtpsy_1734 or Dtpsy_2019 or Dtpsy_3019 or Dtpsy_3054 or Dtpsy_0574 | -
Hexanoyl-CoA:acetyl-CoA C-acyltransferase | CoA + 3-oxooctanoyl-CoA <=> acetyl-CoA(4-) + hexanoyl-CoA | intracellular | 2.3.1.155, 2.3.1.16, 2.3.1.9 | Dtpsy_0574 | -
Octanoyl-CoA:acetyl-CoA C-acyltransferase | CoA + 3-oxodecanoyl-CoA <=> acetyl-CoA(4-) + octanoyl-CoA(4-) | intracellular | 2.3.1.155, 2.3.1.16, 2.3.1.9 | Dtpsy_0574 | -
Decanoyl-CoA:acetyl-CoA C-acyltransferase | CoA + 3-oxolauroyl-CoA <=> acetyl-CoA(4-) + decanoyl-CoA | intracellular | 2.3.1.155, 2.3.1.16, 2.3.1.9 | Dtpsy_0574 | -
Lauroyl-CoA:acetyl-CoA C-acyltransferase | CoA + 3-oxotetradecanoyl-CoA <=> acetyl-CoA(4-) + lauroyl-CoA(4-) | intracellular | 2.3.1.155, 2.3.1.16, 2.3.1.9 | Dtpsy_0574 | -
myristoyl-CoA:acetylCoA C-myristoyltransferase | CoA + 3-oxopalmitoyl-CoA(4-) <=> acetyl-CoA(4-) + myristoyl-CoA(4-) | intracellular | 2.3.1.155, 2.3.1.16, 2.3.1.9 | Dtpsy_0574 | -
trans-Tetradec-2-enoyl-CoA reductase | H(+) + NADPH + trans-tetradec-2-enoyl-CoA <=> myristoyl-CoA(4-) + NADP(+) | intracellular | 1.3.1.38, 1.3.1.8 | Dtpsy_0078 or Dtpsy_0120 or Dtpsy_0224 or Dtpsy_1945 | -
hexadecanoyl-CoA:NADP+ trans-2-oxidoreductase | H(+) + (E)-hexadec-2-enoyl-CoA + NADPH <=> NADP(+) + palmitoyl-CoA | intracellular | 1.3.1.38, 1.3.1.8 | Dtpsy_0078 or Dtpsy_0120 or Dtpsy_0224 or Dtpsy_1945 | -
trans-Dodec-2-enoyl-CoA reductase | H(+) + NADPH + trans-dodec-2-enoyl-CoA(4-) <=> lauroyl-CoA(4-) + NADP(+) | intracellular | 1.3.1.38, 1.3.1.8 | Dtpsy_0078 or Dtpsy_0120 or Dtpsy_0224 or Dtpsy_1945 | -
trans-Dec-2-enoyl-CoA reductase | H(+) + trans-dec-2-enoyl-CoA + NADPH <=> decanoyl-CoA + NADP(+) | intracellular | 1.3.1.38, 1.3.1.8 | Dtpsy_0078 or Dtpsy_0120 or Dtpsy_0224 or Dtpsy_1945 | -
trans-Oct-2-enoyl-CoA reductase | H(+) + NADPH + trans-oct-2-enoyl-CoA <=> octanoyl-CoA(4-) + NADP(+) | intracellular | 1.3.1.38, 1.3.1.8 | Dtpsy_0078 or Dtpsy_0120 or Dtpsy_0224 or Dtpsy_1945 | -
trans-Hex-2-enoyl-CoA reductase | H(+) + NADPH + trans-hex-2-enoyl-CoA <=> NADP(+) + hexanoyl-CoA | intracellular | 1.3.1.38, 1.3.1.8 | Dtpsy_0078 or Dtpsy_0120 or Dtpsy_0224 or Dtpsy_1945 or Dtpsy_2017 | -
Palmitoyl-CoA hydrolase | H2O + palmitoyl-CoA <=> H(+) + palmitate + CoA | intracellular | 3.1.2.2, 3.1.2.22 | Dtpsy_0580 or Dtpsy_1603 or Dtpsy_0461 or Dtpsy_1847 or Dtpsy_3299 | -
(S)-hydroxyhexanoyl-CoA:NAD+ oxidoreductase | H(+) + NADH(2-) + 3-oxohexanoyl-CoA <=> (S)-3-hydroxyhexanoyl-CoA + NAD(+) | intracellular | 1.1.1.211, 1.1.1.35 | Dtpsy_0573 or Dtpsy_2020 or Dtpsy_3020 | -
(S)-Hydroxyhexanoyl-CoA hydro-lyase | H2O + trans-hex-2-enoyl-CoA <=> (S)-3-hydroxyhexanoyl-CoA | intracellular | 4.2.1.-, 4.2.1.17, 4.2.1.74 | Dtpsy_0124 or Dtpsy_2933 | -
(S)-hydroxyoctanoyl-CoA:NAD+ oxidoreductase | H(+) + NADH(2-) + 3-oxooctanoyl-CoA <=> (S)-3-hydroxyoctanoyl-CoA + NAD(+) | intracellular | 1.1.1.211, 1.1.1.35 | Dtpsy_0573 or Dtpsy_2020 or Dtpsy_3020 | -
(S)-Hydroxyoctanoyl-CoA hydro-lyase | H2O + trans-oct-2-enoyl-CoA <=> (S)-3-hydroxyoctanoyl-CoA | intracellular | 4.2.1.17, 4.2.1.74 | Dtpsy_0124 or Dtpsy_2933 | -
(S)-hydroxydecanoyl-CoA:NAD+ oxidoreductase | H(+) + NADH(2-) + 3-oxodecanoyl-CoA <=> (S)-3-hydroxydecanoyl-CoA + NAD(+) | intracellular | 1.1.1.211, 1.1.1.35 | Dtpsy_0573 or Dtpsy_2020 or Dtpsy_3020 | -
(S)-Hydroxydecanoyl-CoA hydro-lyase | H2O + trans-dec-2-enoyl-CoA <=> (S)-3-hydroxydecanoyl-CoA | intracellular | 4.2.1.17, 4.2.1.74 | Dtpsy_0124 or Dtpsy_2933 or MetaCyc_GHOO_80_MONOMER or MetaCyc_GHOO_124_MONOMER or MetaCyc_GHOO_140_MONOMER or MetaCyc_GHOO_579_MONOMER or MetaCyc_GHOO_1003_MONOMER or MetaCyc_GHOO_1729_MONOMER or MetaCyc_GHOO_1974_MONOMER or MetaCyc_GHOO_2343_MONOMER or MetaCyc_GHOO_2979_MONOMER or MetaCyc_GHOO_3064_MONOMER or MetaCyc_GHOO_3090_MONOMER | -
(S)-3-hydroxydodecanoyl-CoA:NAD+ oxidoreductase | H(+) + NADH(2-) + 3-oxolauroyl-CoA <=> (S)-3-hydroxylauroyl-CoA + NAD(+) | intracellular | 1.1.1.211, 1.1.1.35 | Dtpsy_0573 or Dtpsy_2020 or Dtpsy_3020 | -
(S)-3-Hydroxydodecanoyl-CoA hydro-lyase | H2O + trans-dodec-2-enoyl-CoA(4-) <=> (S)-3-hydroxylauroyl-CoA | intracellular | 4.2.1.17, 4.2.1.74 | Dtpsy_0124 or Dtpsy_2933 | -
(S)-3-Hydroxytetradecanoyl-CoA:NAD+ oxidoreductase | H(+) + NADH(2-) + 3-oxotetradecanoyl-CoA <=> (S)-3-hydroxytetradecanoyl-CoA + NAD(+) | intracellular | 1.1.1.211, 1.1.1.35 | Dtpsy_0573 or Dtpsy_2020 or Dtpsy_3020 | -
(S)-3-Hydroxytetradecanoyl-CoA hydro-lyase | H2O + trans-tetradec-2-enoyl-CoA <=> (S)-3-hydroxytetradecanoyl-CoA | intracellular | 4.2.1.17, 4.2.1.74 | Dtpsy_0124 or Dtpsy_2933 | -
(S)-3-Hydroxyhexadecanoyl-CoA:NAD+ oxidoreductase | H(+) + NADH(2-) + 3-oxopalmitoyl-CoA(4-) <=> NAD(+) + (S)-3-hydroxypalmitoyl-CoA | intracellular | 1.1.1.211, 1.1.1.35 | Dtpsy_0573 or Dtpsy_2020 or Dtpsy_3020 | -
(S)-3-Hydroxyhexadecanoyl-CoA hydro-lyase | H2O + (E)-hexadec-2-enoyl-CoA <=> (S)-3-hydroxypalmitoyl-CoA | intracellular | 4.2.1.17, 4.2.1.74 | Dtpsy_0124 or Dtpsy_2933 | -

Subsystem: Fatty acid elongation